Turicibacter_0 (cgj-tang/MAMBO_MCMC_run): Amino sugar and nucleotide sugar metabolism
Organism: an organism or community that the file does not name
12 reactions and 15 genes.
The model file names no subsystems; reactions are grouped by the subsystem or pathway that their identifiers have in BiGG, VMH, KEGG or MetaCyc, so a group may be only a fragment of its pathway.

1. Acetyl-CoA:D-glucosamine-1-phosphate N-acetyltransferase, EC 2.3.1.157
   Acetyl-CoA + D-Glucosamine1-phosphate => CoA + H+ + N-Acetyl-D-glucosamine1-phosphate  (cytosol_0)
   Genes: (kb|g.3046.peg.77) and (kb|g.3046.peg.77)

2. UTP:N-acetyl-alpha-D-glucosamine-1-phosphate uridylyltransferase, EC 2.7.7.23
   UTP + N-Acetyl-D-glucosamine1-phosphate <=> PPi + UDP-N-acetylglucosamine  (cytosol_0)
   Genes: (kb|g.3046.peg.77) and (kb|g.3046.peg.77)

3. Phosphoenolpyruvate:UDP-N-acetyl-D-glucosamine, EC 2.5.1.7
   UDP-N-acetylglucosamine + Phosphoenolpyruvate <=> Phosphate + H+ + UDP-N-acetylglucosamine enolpyruvate  (cytosol_0)
   Genes: kb|g.3046.peg.1452

4. UDP-N-acetylmuramate:NADP+ oxidoreductase, EC 1.1.1.158, 1.3.1.98
   NADP + UDP-MurNAc <=> NADPH + H+ + UDP-N-acetylglucosamine enolpyruvate  (cytosol_0)
   Genes: kb|g.3046.peg.1426

5. UDP-N-acetyl-D-glucosamine 4-epimerase, EC 5.1.3.2, 5.1.3.7
   UDP-N-acetylglucosamine <=> UDP-N-acetyl-D-galactosamine  (cytosol_0)
   Genes: (kb|g.3046.peg.378) or (kb|g.3046.peg.562) or (kb|g.3046.peg.30)

6. UDP-N-acetyl-D-glucosamine 2-epimerase, EC 5.1.3.14
   UDP-N-acetylglucosamine => UDP-N-acetyl-D-mannosamine  (cytosol_0)
   Genes: unknown gene

7. N-Acetyl-D-glucosamine 6-phosphate 2-epimerase, EC 5.1.3.9
   N-Acetyl-D-glucosamine 6-phosphate <=> N-Acetylmannosamine 6-phosphate  (cytosol_0)
   Genes: kb|g.3046.peg.1617

8. ATP:N-acyl-D-mannosamine 6-phosphotransferase, EC 2.7.1.60
   ATP + N-Acetyl-D-mannosamine <=> ADP + N-Acetylmannosamine 6-phosphate  (cytosol_0)
   Genes: (kb|g.3046.peg.2624) or (kb|g.3046.peg.2625)

9. N-Acetylneuraminate pyruvate-lyase, EC 2.7.1.59, 4.1.3.3, 4.2.1.66
   Neu5Ac <=> Pyruvate + N-Acetyl-D-mannosamine  (cytosol_0)
   Genes: kb|g.3046.peg.1676

10. D-Glucosamine 1-phosphate 1,6-phosphomutase, EC 5.4.2.10
   D-Glucosamine1-phosphate <=> D-Glucosamine phosphate  (cytosol_0)
   Genes: kb|g.3046.peg.345

11. D-Glucosamine-6-phosphate ketol-isomerase(deaminating), EC 3.5.99.6
   H2O + D-Glucosamine phosphate => NH3 + D-fructose-6-phosphate  (cytosol_0)
   Genes: (kb|g.3046.peg.1629) or (kb|g.3046.peg.1162)

12. N-Acetyl-D-glucosamine-6-phosphate amidohydrolase, EC 3.5.1.25
   H2O + N-Acetyl-D-glucosamine 6-phosphate <=> Acetate + D-Glucosamine phosphate  (cytosol_0)
   Genes: (kb|g.3046.peg.1786) or (kb|g.3046.peg.1307)